Pathway: One carbon pool by folate - Nitratidesulfovibrio vulgaris RCH1
KEGG pathway dvg00670
Organism: Nitratidesulfovibrio vulgaris RCH1 (Prokaryotes > Bacteria > Thermodesulfobacteriota > Nitratidesulfovibrio)
Genes are placed on KEGG's reference pathway by orthology. The organism may not use every step.
Class: Metabolism > Metabolism of cofactors and vitamins

C1-unit interconversion, prokaryotes (module M00140, partly present)
1. Tetrahydrofolate <=> 5,10-Methylenetetrahydrofolate. 5,10-Methylenetetrahydrofolate + Glycine + H2O <=> Tetrahydrofolate + L-Serine (R00945, EC 2.1.2.1). Catalysed by glycine hydroxymethyltransferase: Deval_1111.
2. 5,10-Methylenetetrahydrofolate <=> 5,10-Methenyltetrahydrofolate. 5,10-Methylenetetrahydrofolate + NADP+ <=> 5,10-Methenyltetrahydrofolate + NADPH (R01220, EC 1.5.1.5). Catalysed by methylenetetrahydrofolate dehydrogenase (NADP+) / methenyltetrahydrofolate cyclohydrolase: Deval_0293.
3. 5,10-Methenyltetrahydrofolate <=> 10-Formyltetrahydrofolate. 5,10-Methenyltetrahydrofolate + H2O <=> 10-Formyltetrahydrofolate + H+ (R01655, EC 3.5.4.9). Catalysed by methylenetetrahydrofolate dehydrogenase (NADP+) / methenyltetrahydrofolate cyclohydrolase: Deval_0293.
4. 10-Formyltetrahydrofolate <=> Tetrahydrofolate. Reaction R00943. No gene is listed for this step.

Further reactions
  5-Methyltetrahydrofolate <=> Tetrahydrofolate. 5-Methyltetrahydrofolate + L-Homocysteine <=> Tetrahydrofolate + L-Methionine (R00946, EC 2.1.1.13). Catalysed by 5-methyltetrahydrofolate--homocysteine methyltransferase: Deval_1708.
  Tetrahydrofolate <=> 5,10-Methylenetetrahydrofolate. [Protein]-S8-aminomethyldihydrolipoyllysine + Tetrahydrofolate <=> Dihydrolipoylprotein + 5,10-Methylenetetrahydrofolate + Ammonia (R04125, EC 2.1.2.10). Catalysed by glycine cleavage system T protein (aminomethyltransferase): Deval_1608.
  5,10-Methylenetetrahydrofolate <=> Tetrahydrofolate. 5,10-Methylenetetrahydrofolate + dUMP + NADPH + H+ <=> Tetrahydrofolate + dTMP + NADP+ (R06613, EC 2.1.1.148). Catalysed by thymidylate synthase (FAD): Deval_2098.
  5,10-Methylenetetrahydrofolate => 5-Methyltetrahydrofolate. 5-Methyltetrahydrofolate + NAD+ <=> 5,10-Methylenetetrahydrofolate + NADH + H+ (R07168, EC 1.5.1.54). Catalysed by methylenetetrahydrofolate reductase (NADH): Deval_0922.
  5,10-Methenyltetrahydrofolate => Folinic acid. Folinic acid <=> 5,10-Methenyltetrahydrofolate + H2O (R02300, EC 2.1.2.10). Catalysed by glycine cleavage system T protein (aminomethyltransferase): Deval_1608.
  Folinic acid => 5,10-Methenyltetrahydrofolate. ATP + Folinic acid + H+ <=> ADP + Orthophosphate + 5,10-Methenyltetrahydrofolate (R02301, EC 6.3.3.2). Catalysed by 5-formyltetrahydrofolate cyclo-ligase: Deval_0332.
  5,10-Methenyltetrahydrofolate => Tetrahydrofolate. 5'-Phosphoribosylglycinamide + 5,10-Methenyltetrahydrofolate + H2O <=> 5'-Phosphoribosyl-N-formylglycinamide + Tetrahydrofolate (R04326, EC 2.1.2.2). Catalysed by phosphoribosylglycinamide formyltransferase 1: Deval_0677.
  10-Formyltetrahydrofolate => Tetrahydrofolate. 10-Formyltetrahydrofolate + H2O <=> Formate + Tetrahydrofolate (R00944, EC 3.5.1.10). Catalysed by formyltetrahydrofolate deformylase: Deval_1754.
  10-Formyltetrahydrofolate => Tetrahydrofolate. L-Methionyl-tRNA + 10-Formyltetrahydrofolate <=> Tetrahydrofolate + N-Formylmethionyl-tRNA (R03940, EC 2.1.2.9). Catalysed by methionyl-tRNA formyltransferase: Deval_0008, Deval_2771.
  10-Formyltetrahydrofolate <=> Tetrahydrofolate. 10-Formyltetrahydrofolate + 5'-Phosphoribosylglycinamide <=> Tetrahydrofolate + 5'-Phosphoribosyl-N-formylglycinamide (R04325, EC 2.1.2.2). Catalysed by phosphoribosylglycinamide formyltransferase 1: Deval_0677.
  10-Formyltetrahydrofolate <=> Tetrahydrofolate. 10-Formyltetrahydrofolate + 1-(5'-Phosphoribosyl)-5-amino-4-imidazolecarboxamide <=> Tetrahydrofolate + 1-(5'-Phosphoribosyl)-5-formamido-4-imidazolecarboxamide (R04560, EC 2.1.2.3). Catalysed by phosphoribosylaminoimidazolecarboxamide formyltransferase / IMP cyclohydrolase: Deval_2964.

Modules complete in this genome
  Glycine cleavage system (M00621)
